Methane metabolism in Mycobacterium avium subsp. paratuberculosis K-10
Subsystem of KBase model GCF_000007865.1, a genome-scale metabolic model of Mycobacterium avium subsp. paratuberculosis K-10. It holds 3 reactions and 3 genes.
The model file names no subsystems; reactions are grouped by the subsystem or pathway that their identifiers have in BiGG, VMH, KEGG or MetaCyc, so a group may be only a fragment of its pathway.

- ATP + D-fructose-6-phosphate ⇌ ADP + H+ + D-fructose-1,6-bisphosphate in the cytosol. ATP:D-fructose-6-phosphate 1-phosphotransferase (EC 2.7.1.11), encoded by MAP_RS15595.
- H2O + D-fructose-1,6-bisphosphate → Phosphate + D-fructose-6-phosphate in the cytosol. D-Fructose-1,6-bisphosphate 1-phosphohydrolase (EC 3.1.3.11), encoded by MAP_RS13715.
- D-fructose-1,6-bisphosphate ⇌ Glycerone-phosphate + Glyceraldehyde3-phosphate in the cytosol. D-fructose-1,6-bisphosphate D-glyceraldehyde-3-phosphate-lyase (glycerone-phosphate-forming) (EC 4.1.2.13), encoded by MAP_RS22095.

Genes: MAP_RS15595, MAP_RS13715, MAP_RS22095